Nucleotide metabolism - Pseudogemmobacter blasticus
KEGG pathway rbl01232
Organism: Pseudogemmobacter blasticus (Prokaryotes > Bacteria > Alphaproteobacteria > Pseudogemmobacter)
Derived from the reference map by orthology, which does not show that the pathway is active here.
Class: Pathway map

Guanine ribonucleotide biosynthesis, IMP => GDP,GTP (module M00050, complete in this genome)
1) IMP => Xanthosine 5'-phosphate. IMP + NAD+ + H2O <=> Xanthosine 5'-phosphate + NADH + H+ (R01130, EC 1.1.1.205). Catalysed by IMP dehydrogenase: B6K69_02385.
2) Xanthosine 5'-phosphate => GMP. ATP + Xanthosine 5'-phosphate + Ammonia <=> AMP + Diphosphate + GMP (R01230, EC 6.3.5.2). Catalysed by GMP synthase (glutamine-hydrolysing): B6K69_02225. Alternatively: ATP + Xanthosine 5'-phosphate + L-Glutamine + H2O <=> AMP + Diphosphate + GMP + L-Glutamate (R01231, EC 6.3.5.2). Catalysed by GMP synthase (glutamine-hydrolysing): B6K69_02225.
3) GMP <=> GDP. ATP + GMP <=> ADP + GDP (R00332, EC 2.7.4.8). Catalysed by guanylate kinase: B6K69_00725.
4) GDP <=> GTP. ATP + GDP <=> ADP + GTP (R00330, EC 2.7.4.6). Catalysed by nucleoside-diphosphate kinase: B6K69_01875.

Pyrimidine ribonucleotide biosynthesis, UMP => UDP/UTP,CDP/CTP (module M00052, complete in this genome)
1) UMP <=> UDP. ATP + UMP <=> ADP + UDP (R00158, EC 2.7.4.22). Catalysed by uridylate kinase: B6K69_03145.
2) UDP <=> UTP. ATP + UDP <=> ADP + UTP (R00156, EC 2.7.4.6). Catalysed by nucleoside-diphosphate kinase: B6K69_01875.
3) UTP => CTP. ATP + UTP + Ammonia <=> ADP + Orthophosphate + CTP (R00571, EC 6.3.4.2). Catalysed by CTP synthase: B6K69_16395. Alternatively: ATP + UTP + L-Glutamine + H2O <=> ADP + Orthophosphate + CTP + L-Glutamate (R00573, EC 6.3.4.2). Catalysed by CTP synthase: B6K69_16395.
4) CTP <=> CDP. ATP + CDP <=> ADP + CTP (R00570, EC 2.7.4.6). Catalysed by nucleoside-diphosphate kinase: B6K69_01875.

Adenine ribonucleotide degradation, AMP => Urate (module M00958, complete in this genome)
1) AMP => IMP. Reaction R00181. No gene is listed for this step.
2) IMP => Inosine. IMP + H2O <=> Inosine + Orthophosphate (R01126, EC 3.1.3.5). Catalysed by 5'/3'-nucleotidase: B6K69_02830; 5'-nucleotidase / UDP-sugar diphosphatase: B6K69_07485.
3) From the substrate of step 1: AMP => Adenosine. AMP + H2O <=> Adenosine + Orthophosphate (R00183, EC 3.1.3.5). Catalysed by 5'/3'-nucleotidase: B6K69_02830; 5'-nucleotidase / UDP-sugar diphosphatase: B6K69_07485.
4) Adenosine => Inosine. Adenosine + H2O <=> Inosine + Ammonia (R01560, EC 3.5.4.4). Catalysed by adenosine deaminase: B6K69_14860; purine-nucleoside/S-methyl-5'-thioadenosine phosphorylase / adenosine deaminase: B6K69_08430.
5) Inosine <=> Hypoxanthine. Inosine + Orthophosphate <=> Hypoxanthine + alpha-D-Ribose 1-phosphate (R01863, EC 2.4.2.1). Catalysed by purine-nucleoside phosphorylase: B6K69_06965; purine-nucleoside phosphorylase: B6K69_07545; purine-nucleoside/S-methyl-5'-thioadenosine phosphorylase / adenosine deaminase: B6K69_08430.
6) Hypoxanthine => Xanthine. Hypoxanthine + NAD+ + H2O <=> Xanthine + NADH + H+ (R01768, EC 1.17.1.4). Catalysed by xanthine dehydrogenase small subunit: B6K69_07325; xanthine dehydrogenase large subunit: B6K69_07330.
7) Xanthine => Urate. Xanthine + NAD+ + H2O <=> Urate + NADH + H+ (R02103, EC 1.17.1.4). Catalysed by xanthine dehydrogenase small subunit: B6K69_07325; xanthine dehydrogenase large subunit: B6K69_07330.

Adenine ribonucleotide biosynthesis, IMP => ADP,ATP (module M00049, complete in this genome)
1) IMP => N6-(1,2-Dicarboxyethyl)-AMP. GTP + IMP + L-Aspartate <=> GDP + Orthophosphate + N6-(1,2-Dicarboxyethyl)-AMP (R01135, EC 6.3.4.4). Catalysed by adenylosuccinate synthase: B6K69_16425.
2) N6-(1,2-Dicarboxyethyl)-AMP => AMP. N6-(1,2-Dicarboxyethyl)-AMP <=> Fumarate + AMP (R01083, EC 4.3.2.2). Catalysed by adenylosuccinate lyase: B6K69_00770.
3) AMP <=> ADP. ATP + AMP <=> 2 ADP (R00127, EC 2.7.4.3). Catalysed by adenylate kinase: B6K69_07120, B6K69_08185.
4) ADP <=> ATP. ATP + NDP <=> ADP + Nucleoside triphosphate (R00331, EC 2.7.4.6). Catalysed by nucleoside-diphosphate kinase: B6K69_01875.

Guanine ribonucleotide degradation, GMP => Urate (module M00959, complete in this genome)
1) GMP => Guanosine. GMP + H2O <=> Guanosine + Orthophosphate (R01227, EC 3.1.3.5). Catalysed by 5'/3'-nucleotidase: B6K69_02830; 5'-nucleotidase / UDP-sugar diphosphatase: B6K69_07485.
2) Guanosine <=> Guanine. Guanosine + Orthophosphate <=> Guanine + alpha-D-Ribose 1-phosphate (R02147, EC 2.4.2.1). Catalysed by purine-nucleoside phosphorylase: B6K69_06965; purine-nucleoside phosphorylase: B6K69_07545; purine-nucleoside/S-methyl-5'-thioadenosine phosphorylase / adenosine deaminase: B6K69_08430.
3) Guanine => Xanthine. Guanine + H2O <=> Xanthine + Ammonia (R01676, EC 3.5.4.3). Catalysed by guanine deaminase: B6K69_05805.
4) Xanthine => Urate. Reaction R02103 (B6K69_07325, B6K69_07330), as in step 7 of module M00958.

Deoxyribonucleotide biosynthesis, ADP/GDP/CDP/UDP => dATP/dGTP/dCTP/dUTP (module M00053, partly present)
1) ADP => dADP. dADP + Thioredoxin disulfide + H2O <=> Thioredoxin + ADP (R02017, EC 1.17.4.1). Catalysed by ribonucleoside-diphosphate reductase alpha chain: B6K69_02265, B6K69_07270.
2) dADP <=> dATP. ATP + dADP <=> ADP + dATP (R01137, EC 2.7.4.6). Catalysed by nucleoside-diphosphate kinase: B6K69_01875.
3) New starting compound: GDP => dGDP. dGDP + Thioredoxin disulfide + H2O <=> GDP + Thioredoxin (R02019, EC 1.17.4.1). Catalysed by ribonucleoside-diphosphate reductase alpha chain: B6K69_02265, B6K69_07270.
4) dGDP <=> dGTP. ATP + dGDP <=> ADP + dGTP (R01857, EC 2.7.4.6). Catalysed by nucleoside-diphosphate kinase: B6K69_01875.
5) New starting compound: CDP => dCDP. dCDP + Thioredoxin disulfide + H2O <=> Thioredoxin + CDP (R02024, EC 1.17.4.1). Catalysed by ribonucleoside-diphosphate reductase alpha chain: B6K69_02265, B6K69_07270.
6) dCDP <=> dCTP. ATP + dCDP <=> ADP + dCTP (R02326, EC 2.7.4.6). Catalysed by nucleoside-diphosphate kinase: B6K69_01875.
7) New starting compound: UDP <=> dUDP. dUDP + Thioredoxin disulfide + H2O <=> Thioredoxin + UDP (R02018, EC 1.17.4.1). Catalysed by ribonucleoside-diphosphate reductase alpha chain: B6K69_02265, B6K69_07270.
8) dUDP <=> dUTP. ATP + dUDP <=> ADP + dUTP (R02331, EC 2.7.4.6). Catalysed by nucleoside-diphosphate kinase: B6K69_01875.

Pyrimidine deoxyribonucleotide biosynthesis, UDP => dTTP (module M00938, partly present)
1) UDP <=> dUDP. Reaction R02018 (B6K69_02265, B6K69_07270), as in step 7 of module M00053.
2) dUDP <=> dUTP. Reaction R02331 (B6K69_01875), as in step 8 of module M00053.
3) dUTP => dUMP. dUTP + H2O <=> dUMP + Diphosphate (R02100, EC 3.6.1.23). Catalysed by dUTP diphosphatase: B6K69_06635.
4) dUMP => dTMP. 5,10-Methylenetetrahydrofolate + dUMP + NADPH + H+ <=> Tetrahydrofolate + dTMP + NADP+ (R06613, EC 2.1.1.148). Catalysed by thymidylate synthase (FAD): B6K69_17045.
5) dTMP => dTDP. ATP + dTMP <=> ADP + dTDP (R02094, EC 2.7.4.9). Catalysed by dTMP kinase: B6K69_16905.
6) dTDP <=> dTTP. ATP + dTDP <=> ADP + dTTP (R02093, EC 2.7.4.6). Catalysed by nucleoside-diphosphate kinase: B6K69_01875.

Further reactions
  AMP => Adenine. AMP + H2O <=> Adenine + D-Ribose 5-phosphate (R00182, EC 3.2.2.4). Catalysed by AMP nucleosidase: B6K69_09625.
  Adenine <=> AMP. AMP + Diphosphate <=> Adenine + 5-Phospho-alpha-D-ribose 1-diphosphate (R00190, EC 2.4.2.7). Catalysed by adenine phosphoribosyltransferase: B6K69_05330.
  Adenine => Hypoxanthine. Adenine + H2O <=> Hypoxanthine + Ammonia (R01244, EC 3.5.4.2). Catalysed by adenine deaminase: B6K69_13300.
  Hypoxanthine => IMP. IMP + Diphosphate <=> Hypoxanthine + 5-Phospho-alpha-D-ribose 1-diphosphate (R01132, EC 2.4.2.8). Catalysed by hypoxanthine phosphoribosyltransferase: B6K69_02180.
  dGTP => Deoxyguanosine. dGTP + H2O <=> Deoxyguanosine + Triphosphate (R01856, EC 3.1.5.1). Catalysed by dGTPase: B6K69_00635.
  dGMP => Deoxyguanosine. dGMP + H2O <=> Deoxyguanosine + Orthophosphate (R01968, EC 3.1.3.5, 3.1.3.89). Catalysed by 5'/3'-nucleotidase: B6K69_02830; 5'-nucleotidase: B6K69_10335; 5'-nucleotidase / UDP-sugar diphosphatase: B6K69_07485.
  Deoxyguanosine <=> Guanine. Deoxyguanosine + Orthophosphate <=> Guanine + 2-Deoxy-D-ribose 1-phosphate (R01969, EC 2.4.2.1). Catalysed by purine-nucleoside phosphorylase: B6K69_06965; purine-nucleoside phosphorylase: B6K69_07545.
  Guanine => GMP. GMP + Diphosphate <=> Guanine + 5-Phospho-alpha-D-ribose 1-diphosphate (R01229, EC 2.4.2.22, 2.4.2.8). Catalysed by hypoxanthine phosphoribosyltransferase: B6K69_02180; xanthine phosphoribosyltransferase: B6K69_04685.
  dGMP <=> dGDP. ATP + dGMP <=> ADP + dGDP (R02090, EC 2.7.4.8). Catalysed by guanylate kinase: B6K69_00725.
  Uracil => UMP. UMP + Diphosphate <=> Uracil + 5-Phospho-alpha-D-ribose 1-diphosphate (R00966, EC 2.4.2.9). Catalysed by uracil phosphoribosyltransferase: B6K69_14865.
  UMP => Uridine. UMP + H2O <=> Uridine + Orthophosphate (R00963, EC 3.1.3.5). Catalysed by 5'/3'-nucleotidase: B6K69_02830; 5'-nucleotidase / UDP-sugar diphosphatase: B6K69_07485.
  CMP => Cytidine. CMP + H2O <=> Cytidine + Orthophosphate (R00511, EC 3.1.3.5). Catalysed by 5'/3'-nucleotidase: B6K69_02830; 5'-nucleotidase / UDP-sugar diphosphatase: B6K69_07485.
  CMP <=> CDP. ATP + CMP <=> ADP + CDP (R00512, EC 2.7.4.25). Catalysed by CMP/dCMP kinase: B6K69_06515.
  Cytidine => Uridine. Cytidine + H2O <=> Uridine + Ammonia (R01878, EC 3.5.4.5). Catalysed by cytidine deaminase: B6K69_14845.
  dUMP => dUDP. ATP + dUMP <=> ADP + dUDP (R02098, EC 2.7.4.9). Catalysed by dTMP kinase: B6K69_16905.
  dUMP => Deoxyuridine. dUMP + H2O <=> Deoxyuridine + Orthophosphate (R02102, EC 3.1.3.5, 3.1.3.89). Catalysed by 5'/3'-nucleotidase: B6K69_02830; 5'-nucleotidase: B6K69_10335; 5'-nucleotidase / UDP-sugar diphosphatase: B6K69_07485.
  Deoxyuridine => dUMP. ATP + Deoxyuridine <=> ADP + dUMP (R02099, EC 2.7.1.21). Catalysed by thymidine kinase: B6K69_14890.
  dCMP => Deoxycytidine. dCMP + H2O <=> Deoxycytidine + Orthophosphate (R01664, EC 3.1.3.5, 3.1.3.89). Catalysed by 5'/3'-nucleotidase: B6K69_02830; 5'-nucleotidase: B6K69_10335; 5'-nucleotidase / UDP-sugar diphosphatase: B6K69_07485.
  dCMP <=> dCDP. ATP + dCMP <=> ADP + dCDP (R01665, EC 2.7.4.25). Catalysed by CMP/dCMP kinase: B6K69_06515.
  Deoxycytidine => Deoxyuridine. Deoxycytidine + H2O <=> Deoxyuridine + Ammonia (R02485, EC 3.5.4.5). Catalysed by cytidine deaminase: B6K69_14845.
  dCTP => dUTP. dCTP + H2O <=> dUTP + Ammonia (R02325, EC 3.5.4.13). Catalysed by dCTP deaminase: B6K69_01270.
  dTMP => Thymidine. dTMP + H2O <=> Thymidine + Orthophosphate (R01569, EC 3.1.3.5, 3.1.3.89). Catalysed by 5'/3'-nucleotidase: B6K69_02830; 5'-nucleotidase: B6K69_10335; 5'-nucleotidase / UDP-sugar diphosphatase: B6K69_07485.
  Thymidine => dTMP. ATP + Thymidine <=> ADP + dTMP (R01567, EC 2.7.1.21). Catalysed by thymidine kinase: B6K69_14890.
  Thymidine <=> Thymine. Thymidine + Orthophosphate <=> Thymine + 2-Deoxy-D-ribose 1-phosphate (R01570, EC 2.4.2.4). Catalysed by thymidine phosphorylase: B6K69_14850.
  dTTP => dTMP. dTTP + H2O <=> dTMP + Diphosphate (R11323, EC 3.6.1.9, 3.6.1.-). Catalysed by nucleoside triphosphate diphosphatase: B6K69_01780; nucleoside triphosphate pyrophosphatase: B6K69_10915, B6K69_15000.
  Adenosine <=> Adenine. Adenosine + Orthophosphate <=> Adenine + alpha-D-Ribose 1-phosphate (R01561, EC 2.4.2.1). Catalysed by purine-nucleoside phosphorylase: B6K69_06965; purine-nucleoside phosphorylase: B6K69_07545; purine-nucleoside/S-methyl-5'-thioadenosine phosphorylase / adenosine deaminase: B6K69_08430.
  Xanthine => Xanthosine 5'-phosphate. Xanthosine 5'-phosphate + Diphosphate <=> Xanthine + 5-Phospho-alpha-D-ribose 1-diphosphate (R02142, EC 2.4.2.22, 2.4.2.8). Catalysed by hypoxanthine phosphoribosyltransferase: B6K69_02180; xanthine phosphoribosyltransferase: B6K69_04685.
  Xanthosine 5'-phosphate => Xanthosine. Xanthosine 5'-phosphate + H2O <=> Xanthosine + Orthophosphate (R02719, EC 3.1.3.5). Catalysed by 5'/3'-nucleotidase: B6K69_02830; 5'-nucleotidase / UDP-sugar diphosphatase: B6K69_07485.
  Xanthosine <=> Xanthine. Xanthosine + Orthophosphate <=> Xanthine + alpha-D-Ribose 1-phosphate (R02297, EC 2.4.2.1). Catalysed by purine-nucleoside phosphorylase: B6K69_06965; purine-nucleoside phosphorylase: B6K69_07545.
  ATP => AMP. ATP + H2O <=> AMP + Diphosphate (R00087, EC 3.6.1.9). Catalysed by nucleoside triphosphate diphosphatase: B6K69_01780.
  GTP => GMP. GTP + H2O <=> GMP + Diphosphate (R00426, EC 3.6.1.9). Catalysed by nucleoside triphosphate diphosphatase: B6K69_01780.
  UTP => UMP. UTP + H2O <=> UMP + Diphosphate (R00662, EC 3.6.1.9, 3.6.1.-). Catalysed by nucleoside triphosphate diphosphatase: B6K69_01780; nucleoside triphosphate pyrophosphatase: B6K69_10915, B6K69_15000.
  CTP => CMP. CTP + H2O <=> CMP + Diphosphate (R00515, EC 3.6.1.9, 3.6.1.-). Catalysed by nucleoside triphosphate diphosphatase: B6K69_01780; nucleoside triphosphate pyrophosphatase: B6K69_10915, B6K69_15000.
  XTP => Xanthosine 5'-phosphate. XTP + H2O <=> Xanthosine 5'-phosphate + Diphosphate (R02720, EC 3.6.1.66). Catalysed by XTP/dITP diphosphohydrolase: B6K69_10870.
  dIDP <=> dITP. ATP + dIDP <=> ADP + dITP (R03530, EC 2.7.4.6). Catalysed by nucleoside-diphosphate kinase: B6K69_01875.
  dITP => 2'-Deoxyinosine 5'-phosphate. dITP + H2O <=> 2'-Deoxyinosine 5'-phosphate + Diphosphate (R03531, EC 3.6.1.66). Catalysed by XTP/dITP diphosphohydrolase: B6K69_10870.
  2'-Deoxyinosine 5'-phosphate => Deoxyinosine. 2'-Deoxyinosine 5'-phosphate + H2O <=> Deoxyinosine + Orthophosphate (R12958, EC 3.1.3.5, 3.1.3.89). Catalysed by 5'/3'-nucleotidase: B6K69_02830; 5'-nucleotidase: B6K69_10335; 5'-nucleotidase / UDP-sugar diphosphatase: B6K69_07485.
  Deoxyinosine <=> Hypoxanthine. Deoxyinosine + Orthophosphate <=> Hypoxanthine + 2-Deoxy-D-ribose 1-phosphate (R02748, EC 2.4.2.1). Catalysed by purine-nucleoside phosphorylase: B6K69_06965; purine-nucleoside phosphorylase: B6K69_07545.
  IDP <=> ITP. ATP + IDP <=> ADP + ITP (R00722, EC 2.7.4.6). Catalysed by nucleoside-diphosphate kinase: B6K69_01875.
  dAMP <=> dADP. ATP + dAMP <=> ADP + dADP (R01547, EC 2.7.4.3). Catalysed by adenylate kinase: B6K69_07120, B6K69_08185.
  dAMP => Deoxyadenosine. dAMP + H2O <=> Deoxyadenosine + Orthophosphate (R02088, EC 3.1.3.5, 3.1.3.89). Catalysed by 5'/3'-nucleotidase: B6K69_02830; 5'-nucleotidase: B6K69_10335; 5'-nucleotidase / UDP-sugar diphosphatase: B6K69_07485.
  Deoxyadenosine => Deoxyinosine. Deoxyadenosine + H2O <=> Deoxyinosine + Ammonia (R02556, EC 3.5.4.4). Catalysed by adenosine deaminase: B6K69_14860.
  Deoxyadenosine <=> Adenine. Deoxyadenosine + Orthophosphate <=> Adenine + 2-Deoxy-D-ribose 1-phosphate (R02557, EC 2.4.2.1). Catalysed by purine-nucleoside phosphorylase: B6K69_06965; purine-nucleoside phosphorylase: B6K69_07545.

Modules complete in this genome
  Adenine ribonucleotide biosynthesis, IMP => ADP,ATP (M00049)
  Guanine ribonucleotide biosynthesis, IMP => GDP,GTP (M00050)
  Pyrimidine ribonucleotide biosynthesis, UMP => UDP/UTP,CDP/CTP (M00052)
  Guanine ribonucleotide degradation, GMP => Urate (M00959)
  Adenine ribonucleotide degradation, AMP => Urate (M00958)
